Glyoxylate and dicarboxylate metabolism in Oscillibacter sp. CAG:241_62_21
Subsystem of 1897012.0 (lanl/friendlyNets), a genome-scale metabolic model of Oscillibacter sp. CAG:241_62_21. It holds 4 reactions and 3 genes.
The model file names no subsystems; reactions are grouped by the subsystem or pathway that their identifiers have in BiGG, VMH, KEGG or MetaCyc, so a group may be only a fragment of its pathway.

reaction | equation | compartment | EC | gene rule | PMID
rxn02168_c0: (3R)-3-Hydroxybutanoyl-CoA hydro-lyase | (R)-3-Hydroxybutanoyl-CoA <-> Crotonyl-CoA + H2O | cytosol | 4.2.1.55 | OLA49450.1 | -
rxn01280_c0: (R)-Glycerate:NAD+ oxidoreductase | Glycerate + NAD <-> Tartronate semialdehyde + NADH + H+ | cytosol | 1.1.1.60 | OLA52247.1 | -
rxn01281_c0: (R)-Glycerate:NADP+ oxidoreductase | NADP + Glycerate <-> NADPH + H+ + Tartronate semialdehyde | cytosol | 1.1.1.60 | OLA52247.1 | -
rxn00980_c0: 2-Phosphoglycolate phosphohydrolase | 2-Phosphoglycolate + H2O -> Glycolate + Phosphate | cytosol | 3.1.3.18 | OLA51098.1 | -

Genes: OLA49450.1, OLA52247.1, OLA51098.1